Biotin metabolism in Shewanella denitrificans (strain OS217 / ATCC BAA-1090 / DSM 15013)
Subsystem of Path2Models BMID000000141426, a genome-scale metabolic model of Shewanella denitrificans (strain OS217 / ATCC BAA-1090 / DSM 15013). It holds 15 reactions and 15 genes.
The model assigns no subsystems; reactions are grouped by the KEGG pathway of their KEGG reaction, so a group may be only a fragment of its pathway. Arrows are two-way because the pipeline did not curate directions.

1. Biotinyl-5'-AMP:apo-[carboxylase] ligase (AMP-forming), EC 6.3.4.10, 6.3.4.11, 6.3.4.15, 6.3.4.9
   H(+) + AMP + Holo-[carboxylase] <-> biotinyl-5'-AMP + Apo-[carboxylase]  (intracellular)
   Genes: Sden_0154

2. biotin:CoA ligase (AMP-forming), EC 6.2.1.11, 6.3.4.10, 6.3.4.11, 6.3.4.15, 6.3.4.9
   H(+) + ATP + biotin <-> diphosphate(3-) + biotinyl-5'-AMP  (intracellular)
   Genes: Sden_0154

3. 6-Carboxyhyxanoate:CoA ligase (AMP-forming), EC 6.2.1.14
   diphosphate(3-) + AMP + pimeloyl-CoA(5-) <-> CoA + pimelate(2-) + ATP  (intracellular)
   Genes: MetaCyc_GHKQ_1719_MONOMER

4. dethiobiotin:sulfur sulfurtransferase, EC 2.8.1.6
   2 H(+) + dethiobiotin(1-) + 2 S-adenosyl-L-methionine + 2 e(-) + a sulfur acceptor <-> biotin + 2 5'-deoxyadenosine + 2 L-methionine zwitterion  (intracellular)
   Genes: Sden_1658

5. 7,8-Diaminononanoate:carbon-dioxide cyclo-ligase, EC 6.3.3.3
   3 H(+) + dethiobiotin(1-) + ADP + phosphate <-> 7,8-diaminononanoate cation + CO(2) + ATP  (intracellular)
   Genes: Sden_1661 or MetaCyc_GHKQ_1721_MONOMER

6. 6-Carboxyhexanoyl-CoA:L-alanine C-carboxyhexanoyltransferase (decarboxylating), EC 2.3.1.47
   H(+) + L-alanine zwitterion + pimeloyl-CoA(5-) <-> 8-amino-7-oxononanoic acid zwitterion + CoA + CO(2)  (intracellular)
   Genes: Sden_1659 or MetaCyc_GHKQ_1719_MONOMER

7. S-Adenosyl-L-methionine:8-amino-7-oxononanoate aminotransferase, EC 2.6.1.62
   8-amino-7-oxononanoic acid zwitterion + S-adenosyl-L-methionine <-> 7,8-diaminononanoate cation + S-adenosyl-4-methylthio-2-oxobutanoate  (intracellular)
   Genes: Sden_1657 or MetaCyc_GHKQ_1717_MONOMER

8. RXN-11484.c, EC 2.3.1.47
   8-amino-7-oxononanoic acid zwitterion + CO(2) + holo-[acyl-carrier protein] <-> Pimelyl-[acyl-carrier protein] + L-alanine zwitterion  (intracellular)
   Genes: Sden_1659

9. pimelyl-[acyl-carrier protein] methyl ester hydrolase, EC 3.1.1.85
   Pimelyl-[acyl-carrier protein] + methanol <-> Pimelyl-[acyl-carrier protein] methyl ester + H2O  (intracellular)
   Genes: Sden_3530

10. glutaryl-[acp]-methyl-ester:malonyl-[acyl-carrier protein] C-acyltransferase (decarboxylating), EC 2.3.1.179, 2.3.1.41
   CO(2) + holo-[acyl-carrier protein] + 3-Ketopimeloyl-[acp] methyl ester <-> carboxyacetyl-[acyl-carrier protein] + Glutaryl-[acp] methyl ester  (intracellular)
   Genes: Sden_1482 or Sden_2291

11. malonyl-[acyl-carrier protein]-methyl-ester:malonyl-[acyl-carrier protein] C-acyltransferase, EC 2.3.1.179, 2.3.1.41
   CO(2) + holo-[acyl-carrier protein] + 3-Ketoglutaryl-[acp] methyl ester <-> carboxyacetyl-[acyl-carrier protein] + Malonyl-[acp] methyl ester  (intracellular)
   Genes: Sden_1482 or Sden_2291

12. 3-hydroxyglutaryl-[acp]-methyl-ester:NADP+ oxidoreductase, EC 1.1.1.100
   H(+) + NADPH + 3-Ketoglutaryl-[acp] methyl ester <-> NADP(+) + 3-Hydroxyglutaryl-[acp] methyl ester  (intracellular)
   Genes: Sden_1937 or Sden_2293 or Sden_3106

13. 3-hydroxyglutaryl-[acp]-methyl-ester hydro-lyase, EC 4.2.1.59
   H2O + Enoylglutaryl-[acp] methyl ester <-> 3-Hydroxyglutaryl-[acp] methyl ester  (intracellular)
   Genes: Sden_1565

14. 3-hydroxypimeloyl-[acp]-methyl-ester:NADP+ oxidoreductase, EC 1.1.1.100
   H(+) + NADPH + 3-Ketopimeloyl-[acp] methyl ester <-> NADP(+) + 3-Hydroxypimeloyl-[acp] methyl ester  (intracellular)
   Genes: Sden_1937 or Sden_2293 or Sden_3106

15. 3-hydroxypimeloyl-[acp]-methyl-ester hydro-lyase, EC 4.2.1.59
   H2O + Enoylpimeloyl-[acp] methyl ester <-> 3-Hydroxypimeloyl-[acp] methyl ester  (intracellular)
   Genes: Sden_1565

Genes: Sden_0154, Sden_1658, Sden_1661, MetaCyc_GHKQ_1721_MONOMER, Sden_1657, MetaCyc_GHKQ_1717_MONOMER, Sden_1659, MetaCyc_GHKQ_1719_MONOMER, Sden_3530, Sden_1937, Sden_2293, Sden_3106, Sden_1565, Sden_1482, Sden_2291